AGORA2 Staphylococcus aureus M1533: Purine synthesis
Organism: Staphylococcus aureus M1533
11 reactions and 12 genes.

reaction | equation | compartment | EC | gene rule | PMID
adenylsuccinate lyase | N6-(1,2-Dicarboxyethyl)-AMP <=> AMP + Fumarate | cytosol | 4.3.2.2 | UEI_RS11160 | -
adenylosuccinate lyase | (S)-2-[5-Amino-1-(5-phospho-D-ribosyl)imidazole-4-carboxamido]succinate <=> 5-Amino-1-(5-Phospho-D-ribosyl)imidazole-4-carboxamide + Fumarate | cytosol | 4.3.2.2 | UEI_RS11160 | -
Phosphoribosylaminoimidazolecarboxamide Formyltransferase | 10-Formyltetrahydrofolate + 5-Amino-1-(5-Phospho-D-ribosyl)imidazole-4-carboxamide <=> 5-Formamido-1-(5-phospho-D-ribosyl)imidazole-4-carboxamide + 5,6,7,8-Tetrahydrofolate | cytosol | 2.1.2.3 | 1158501.3.566_12.peg | -
IMP Cyclohydrolase | H2O + IMP <=> 5-Formamido-1-(5-phospho-D-ribosyl)imidazole-4-carboxamide | cytosol | 2.1.2.3, 3.5.4.10 | 1158501.3.566_12.peg | -
Glutamine Phosphoribosyldiphosphate Amidotransferase | L-glutamine + H2O + 5-Phospho-alpha-D-ribose 1-diphosphate => L-glutamate + Diphosphate + 5-Phospho-beta-D-ribosylamine | cytosol | 2.4.2.14 | 1158501.3.563.peg | -
phosphoribosylglycinamide synthetase | ATP + Glycine + 5-Phospho-beta-D-ribosylamine => ADP + N1-(5-Phospho-D-ribosyl)glycinamide + H+ + phosphate | cytosol | 6.3.4.13 | 1158501.3.567.peg | -
phosphoribosylglycinamide formyltransferase, irreversible | 10-Formyltetrahydrofolate + N1-(5-Phospho-D-ribosyl)glycinamide => N2-Formyl-N1-(5-phospho-D-ribosyl)glycinamide + H+ + 5,6,7,8-Tetrahydrofolate | cytosol | 2.1.2.2 | 1158501.3.565_3.peg | -
Phosphoribosylformylglycinamidine Synthase | ATP + N2-Formyl-N1-(5-phospho-D-ribosyl)glycinamide + L-glutamine + H2O => ADP + 2-(Formamido)-N1-(5-phospho-D-ribosyl)acetamidine + L-glutamate + H+ + phosphate | cytosol | 6.3.5.3 | 1158501.3.560_7.peg or 1158501.3.561_6.peg or 1158501.3.562_5.peg | -
phosphoribosylaminoimidazole synthase | ATP + 2-(Formamido)-N1-(5-phospho-D-ribosyl)acetamidine => ADP + 5-amino-1-(5-phospho-D-ribosyl)imidazole + 2 H+ + phosphate | cytosol | 6.3.3.1 | 1158501.3.564_8.peg | -
Phosphoribosylaminoimidazole carboxylase | 5-amino-1-(5-phospho-D-ribosyl)imidazole + ATP + Bicarbonate => 5-amino-1-(5-phospho-D-ribosyl)imidazole-4-carboxylate + ADP + H+ + phosphate | cytosol | 4.1.1.21 | 1158501.3.557_22.peg or 1158501.3.558_15.peg | -
phosphoribosylaminoimidazolesuccinocarboxamide synthase | 5-amino-1-(5-phospho-D-ribosyl)imidazole-4-carboxylate + L-aspartate + ATP => (S)-2-[5-Amino-1-(5-phospho-D-ribosyl)imidazole-4-carboxamido]succinate + ADP + H+ + phosphate | cytosol | 6.3.2.6 | 1158501.3.559_10.peg | -